Reactions with no subsystem in Zea mays (part 8 of 94)
Subsystem of v1 (niazchebuet/mazie_CH), a genome-scale metabolic model of Zea mays. It holds 2256 reactions and 3193 genes.

reaction | equation | compartment | EC | gene rule | PMID
MR00537[c] | Bcaa-Dehydrogenase-Dh-Lipoyl + NAD ⇌ H+ + NADH + Bcaa-Dehydrogenase-Lipoyl |  Bundle sheath cytosol | - | LOC103650140 or LOC100272772 or LOC103650140 or LOC100282489 or LOC103650140 or LOC100501719 or LOC103650140 or LOC100381818 or LOC103650140 or LOC100383599 or LOC103650140 or LOC100383599 or LOC103650140 or LOC100382694 or LOC103650140 or LOC100274419 or LOC103650140 or LOC103631873 or LOC103650140 or LOC103633641 or LOC103650140 or LOC103631875 or LOC103650140 or GRMZM2G136522 or LOC103650140 or LOC103631417 or LOC103650140 or GRMZM2G320307 or LOC103650140 or LOC100273659 or LOC103650140 or LOC100382120 or LOC103650140 or LOC107275229 or LOC103650140 or LOC100282462 or LOC103650140 or LOC100501585 or LOC100272772 or LOC100282489 or LOC100272772 or LOC100501719 or LOC100272772 or LOC100381818 or LOC100272772 or LOC100383599 or LOC100272772 or LOC100383599 or LOC100272772 or LOC100382694 or LOC100272772 or LOC100274419 or LOC100272772 or LOC103631873 or LOC100272772 or LOC103633641 or LOC100272772 or LOC103631875 or LOC100272772 or GRMZM2G136522 or LOC100272772 or LOC103631417 or LOC100272772 or GRMZM2G320307 or LOC100272772 or LOC100273659 or LOC100272772 or LOC100382120 or LOC100272772 or LOC107275229 or LOC100272772 or LOC100282462 or LOC100272772 or LOC100501585 or LOC100282489 or LOC100501719 or LOC100282489 or LOC100381818 or LOC100282489 or LOC100383599 or LOC100282489 or LOC100383599 or LOC100282489 or LOC100382694 or LOC100282489 or LOC100274419 or LOC100282489 or LOC103631873 or LOC100282489 or LOC103633641 or LOC100282489 or LOC103631875 or LOC100282489 or GRMZM2G136522 or LOC100282489 or LOC103631417 or LOC100282489 or GRMZM2G320307 or LOC100282489 or LOC100273659 or LOC100282489 or LOC100382120 or LOC100282489 or LOC107275229 or LOC100282489 or LOC100282462 or LOC100282489 or LOC100501585 or LOC100501719 or LOC100381818 or LOC100501719 or LOC100383599 or LOC100501719 or LOC100383599 or LOC100501719 or LOC100382694 or LOC100501719 or LOC100274419 or LOC100501719 or LOC103631873 or LOC100501719 or LOC103633641 or LOC100501719 or LOC103631875 or LOC100501719 or GRMZM2G136522 or LOC100501719 or LOC103631417 or LOC100501719 or GRMZM2G320307 or LOC100501719 or LOC100273659 or LOC100501719 or LOC100382120 or LOC100501719 or LOC107275229 or LOC100501719 or LOC100282462 or LOC100501719 or LOC100501585 or LOC100381818 or LOC100383599 or LOC100381818 or LOC100383599 or LOC100381818 or LOC100382694 or LOC100381818 or LOC100274419 or LOC100381818 or LOC103631873 or LOC100381818 or LOC103633641 or LOC100381818 or LOC103631875 or LOC100381818 or GRMZM2G136522 or LOC100381818 or LOC103631417 or LOC100381818 or GRMZM2G320307 or LOC100381818 or LOC100273659 or LOC100381818 or LOC100382120 or LOC100381818 or LOC107275229 or LOC100381818 or LOC100282462 or LOC100381818 or LOC100501585 or LOC100383599 or LOC100383599 or LOC100383599 or LOC100382694 or LOC100383599 or LOC100274419 or LOC100383599 or LOC103631873 or LOC100383599 or LOC103633641 or LOC100383599 or LOC103631875 or LOC100383599 or GRMZM2G136522 or LOC100383599 or LOC103631417 or LOC100383599 or GRMZM2G320307 or LOC100383599 or LOC100273659 or LOC100383599 or LOC100382120 or LOC100383599 or LOC107275229 or LOC100383599 or LOC100282462 or LOC100383599 or LOC100501585 or LOC100383599 or LOC100382694 or LOC100383599 or LOC100274419 or LOC100383599 or LOC103631873 or LOC100383599 or LOC103633641 or LOC100383599 or LOC103631875 or LOC100383599 or GRMZM2G136522 or LOC100383599 or LOC103631417 or LOC100383599 or GRMZM2G320307 or LOC100383599 or LOC100273659 or LOC100383599 or LOC100382120 or LOC100383599 or LOC107275229 or LOC100383599 or LOC100282462 or LOC100383599 or LOC100501585 or LOC100382694 or LOC100274419 or LOC100382694 or LOC103631873 or LOC100382694 or LOC103633641 or LOC100382694 or LOC103631875 or LOC100382694 or GRMZM2G136522 or LOC100382694 or LOC103631417 or LOC100382694 or GRMZM2G320307 or LOC100382694 or LOC100273659 or LOC100382694 or LOC100382120 or LOC100382694 or LOC107275229 or LOC100382694 or LOC100282462 or LOC100382694 or LOC100501585 or LOC100274419 or LOC103631873 or LOC100274419 or LOC103633641 or LOC100274419 or LOC103631875 or LOC100274419 or GRMZM2G136522 or LOC100274419 or LOC103631417 or LOC100274419 or GRMZM2G320307 or LOC100274419 or LOC100273659 or LOC100274419 or LOC100382120 or LOC100274419 or LOC107275229 or LOC100274419 or LOC100282462 or LOC100274419 or LOC100501585 or LOC103631873 or LOC103633641 or LOC103631873 or LOC103631875 or LOC103631873 or GRMZM2G136522 or LOC103631873 or LOC103631417 or LOC103631873 or GRMZM2G320307 or LOC103631873 or LOC100273659 or LOC103631873 or LOC100382120 or LOC103631873 or LOC107275229 or LOC103631873 or LOC100282462 or LOC103631873 or LOC100501585 or LOC103633641 or LOC103631875 or LOC103633641 or GRMZM2G136522 or LOC103633641 or LOC103631417 or LOC103633641 or GRMZM2G320307 or LOC103633641 or LOC100273659 or LOC103633641 or LOC100382120 or LOC103633641 or LOC107275229 or LOC103633641 or LOC100282462 or LOC103633641 or LOC100501585 or LOC103631875 or GRMZM2G136522 or LOC103631875 or LOC103631417 or LOC103631875 or GRMZM2G320307 or LOC103631875 or LOC100273659 or LOC103631875 or LOC100382120 or LOC103631875 or LOC107275229 or LOC103631875 or LOC100282462 or LOC103631875 or LOC100501585 or GRMZM2G136522 or LOC103631417 or GRMZM2G136522 or GRMZM2G320307 or GRMZM2G136522 or LOC100273659 or GRMZM2G136522 or LOC100382120 or GRMZM2G136522 or LOC107275229 or GRMZM2G136522 or LOC100282462 or GRMZM2G136522 or LOC100501585 or LOC103631417 or GRMZM2G320307 or LOC103631417 or LOC100273659 or LOC103631417 or LOC100382120 or LOC103631417 or LOC107275229 or LOC103631417 or LOC100282462 or LOC103631417 or LOC100501585 or GRMZM2G320307 or LOC100273659 or GRMZM2G320307 or LOC100382120 or GRMZM2G320307 or LOC107275229 or GRMZM2G320307 or LOC100282462 or GRMZM2G320307 or LOC100501585 or LOC100273659 or LOC100382120 or LOC100273659 or LOC107275229 or LOC100273659 or LOC100282462 or LOC100273659 or LOC100501585 or LOC100382120 or LOC107275229 or LOC100382120 or LOC100282462 or LOC100382120 or LOC100501585 or LOC107275229 or LOC100282462 or LOC107275229 or LOC100501585 or LOC100282462 or LOC100501585 | -
MR01291[c] | Bcaa-Dehydrogenase-Lipoyl + 2-Keto-Isovalerate → CO2 + Bcaa-Dehydrogenase-2Mp-Dh-Lipoyl |  Bundle sheath cytosol | - | - | -
MR01292[c] | CO2 + Bcaa-Dehydrogenase-Lipoyl + (S)-3-Methyl-2-Oxopentanoic Acid ⇌ Bcaa-Dehydrogenase-2Mb-Dh-Lipoyl |  Bundle sheath cytosol | - | - | -
MR00005[d] | Alkyl-Hydro-Peroxides + 2 Prot-Cys ⇌ H2O + Alcohol + Bcaa-Dehydrogenase-Dh-Lipoyl |  Mesophyll cytosol | - | LOC100037830 or LOC100283690 or LOC100037830 or LOC100217217 or LOC100037830 or LOC100282595 or LOC100283690 or LOC100217217 or LOC100283690 or LOC100282595 or LOC100217217 or LOC100282595 | -
MR00108[d] | Alcohol + NAD ⇌ H+ + NADH + Aldehydes-Or-Ketones |  Mesophyll cytosol | - | LOC100194367 or LOC100284821 or LOC100194367 or GRMZM2G344911 or LOC100194367 or GRMZM2G445384 or LOC100194367 or LOC100284583 or LOC100194367 or GRMZM2G316789 or LOC100194367 or LOC103653744 or LOC100194367 or LOC100281855 or LOC100194367 or LOC103655008 or LOC100194367 or LOC103650303 or LOC100194367 or LOC100273624 or LOC100194367 or GRMZM2G358051 or LOC100194367 or LOC100383092 or LOC100194367 or GRMZM2G118183 or LOC100194367 or GRMZM2G416110 or LOC100194367 or LOC100273168 or LOC100194367 or LOC103504713 or LOC100194367 or GRMZM2G059361 or LOC100194367 or LOC100272980 or LOC100194367 or LOC100272980 or LOC100194367 or LOC100272665 or LOC100194367 or LOC103639250 or LOC100194367 or LOC100282854 or LOC100194367 or LOC100384630 or LOC100194367 or LOC100381485 or LOC100194367 or LOC103633384 or LOC100194367 or LOC100216664 or LOC100194367 or LOC100280106 or LOC100194367 or LOC103629782 or LOC100194367 or LOC100273876 or LOC100194367 or LOC100282128 or LOC100194367 or LOC100284029 or LOC100194367 or LOC100274506 or LOC100194367 or LOC100277072 or LOC100194367 or gl8 or LOC100194367 or LOC542459 or LOC100194367 or LOC542364 or LOC100194367 or LOC100382854 or LOC100194367 or LOC103653730 or LOC100194367 or LOC100272578 or LOC100194367 or GRMZM2G005107 or LOC100194367 or LOC100191925 or LOC100194367 or LOC100286255 or LOC100194367 or LOC103646607 or LOC100194367 or LOC103646611 or LOC100194367 or LOC100282413 or LOC100194367 or LOC103648195 or LOC100194367 or LOC103648197 or LOC100194367 or LOC100273217 or LOC100194367 or LOC100193894 or LOC100194367 or LOC100282692 or LOC100194367 or ts2 or LOC100194367 or LOC100192507 or LOC100194367 or LOC100272357 or LOC100194367 or LOC100383565 or LOC100194367 or LOC100286139 or LOC100194367 or LOC542363 or LOC100194367 or LOC103644286 or LOC100284821 or GRMZM2G344911 or LOC100284821 or GRMZM2G445384 or LOC100284821 or LOC100284583 or LOC100284821 or GRMZM2G316789 or LOC100284821 or LOC103653744 or LOC100284821 or LOC100281855 or LOC100284821 or LOC103655008 or LOC100284821 or LOC103650303 or LOC100284821 or LOC100273624 or LOC100284821 or GRMZM2G358051 or LOC100284821 or LOC100383092 or LOC100284821 or GRMZM2G118183 or LOC100284821 or GRMZM2G416110 or LOC100284821 or LOC100273168 or LOC100284821 or LOC103504713 or LOC100284821 or GRMZM2G059361 or LOC100284821 or LOC100272980 or LOC100284821 or LOC100272980 or LOC100284821 or LOC100272665 or LOC100284821 or LOC103639250 or LOC100284821 or LOC100282854 or LOC100284821 or LOC100384630 or LOC100284821 or LOC100381485 or LOC100284821 or LOC103633384 or LOC100284821 or LOC100216664 or LOC100284821 or LOC100280106 or LOC100284821 or LOC103629782 or LOC100284821 or LOC100273876 or LOC100284821 or LOC100282128 or LOC100284821 or LOC100284029 or LOC100284821 or LOC100274506 or LOC100284821 or LOC100277072 or LOC100284821 or gl8 or LOC100284821 or LOC542459 or LOC100284821 or LOC542364 or LOC100284821 or LOC100382854 or LOC100284821 or LOC103653730 or LOC100284821 or LOC100272578 or LOC100284821 or GRMZM2G005107 or LOC100284821 or LOC100191925 or LOC100284821 or LOC100286255 or LOC100284821 or LOC103646607 or LOC100284821 or LOC103646611 or LOC100284821 or LOC100282413 or LOC100284821 or LOC103648195 or LOC100284821 or LOC103648197 or LOC100284821 or LOC100273217 or LOC100284821 or LOC100193894 or LOC100284821 or LOC100282692 or LOC100284821 or ts2 or LOC100284821 or LOC100192507 or LOC100284821 or LOC100272357 or LOC100284821 or LOC100383565 or LOC100284821 or LOC100286139 or LOC100284821 or LOC542363 or LOC100284821 or LOC103644286 or GRMZM2G344911 or GRMZM2G445384 or GRMZM2G344911 or LOC100284583 or GRMZM2G344911 or GRMZM2G316789 or GRMZM2G344911 or LOC103653744 or GRMZM2G344911 or LOC100281855 or GRMZM2G344911 or LOC103655008 or GRMZM2G344911 or LOC103650303 or GRMZM2G344911 or LOC100273624 or GRMZM2G344911 or GRMZM2G358051 or GRMZM2G344911 or LOC100383092 or GRMZM2G344911 or GRMZM2G118183 or GRMZM2G344911 or GRMZM2G416110 or GRMZM2G344911 or LOC100273168 or GRMZM2G344911 or LOC103504713 or GRMZM2G344911 or GRMZM2G059361 or GRMZM2G344911 or LOC100272980 or GRMZM2G344911 or LOC100272980 or GRMZM2G344911 or LOC100272665 or GRMZM2G344911 or LOC103639250 or GRMZM2G344911 or LOC100282854 or GRMZM2G344911 or LOC100384630 or GRMZM2G344911 or LOC100381485 or GRMZM2G344911 or LOC103633384 or GRMZM2G344911 or LOC100216664 or GRMZM2G344911 or LOC100280106 or GRMZM2G344911 or LOC103629782 or GRMZM2G344911 or LOC100273876 or GRMZM2G344911 or LOC100282128 or GRMZM2G344911 or LOC100284029 or GRMZM2G344911 or LOC100274506 or GRMZM2G344911 or LOC100277072 or GRMZM2G344911 or gl8 or GRMZM2G344911 or LOC542459 or GRMZM2G344911 or LOC542364 or GRMZM2G344911 or LOC100382854 or GRMZM2G344911 or LOC103653730 or GRMZM2G344911 or LOC100272578 or GRMZM2G344911 or GRMZM2G005107 or GRMZM2G344911 or LOC100191925 or GRMZM2G344911 or LOC100286255 or GRMZM2G344911 or LOC103646607 or GRMZM2G344911 or LOC103646611 or GRMZM2G344911 or LOC100282413 or GRMZM2G344911 or LOC103648195 or GRMZM2G344911 or LOC103648197 or GRMZM2G344911 or LOC100273217 or GRMZM2G344911 or LOC100193894 or GRMZM2G344911 or LOC100282692 or GRMZM2G344911 or ts2 or GRMZM2G344911 or LOC100192507 or GRMZM2G344911 or LOC100272357 or GRMZM2G344911 or LOC100383565 or GRMZM2G344911 or LOC100286139 or GRMZM2G344911 or LOC542363 or GRMZM2G344911 or LOC103644286 or GRMZM2G445384 or LOC100284583 or GRMZM2G445384 or GRMZM2G316789 or GRMZM2G445384 or LOC103653744 or GRMZM2G445384 or LOC100281855 or GRMZM2G445384 or LOC103655008 or GRMZM2G445384 or LOC103650303 or GRMZM2G445384 or LOC100273624 or GRMZM2G445384 or GRMZM2G358051 or GRMZM2G445384 or LOC100383092 or GRMZM2G445384 or GRMZM2G118183 or GRMZM2G445384 or GRMZM2G416110 or GRMZM2G445384 or LOC100273168 or GRMZM2G445384 or LOC103504713 or GRMZM2G445384 or GRMZM2G059361 or GRMZM2G445384 or LOC100272980 or GRMZM2G445384 or LOC100272980 or GRMZM2G445384 or LOC100272665 or GRMZM2G445384 or LOC103639250 or GRMZM2G445384 or LOC100282854 or GRMZM2G445384 or LOC100384630 or GRMZM2G445384 or LOC100381485 or GRMZM2G445384 or LOC103633384 or GRMZM2G445384 or LOC100216664 or GRMZM2G445384 or LOC100280106 or GRMZM2G445384 or LOC103629782 or GRMZM2G445384 or LOC100273876 or GRMZM2G445384 or LOC100282128 or GRMZM2G445384 or LOC100284029 or GRMZM2G445384 or LOC100274506 or GRMZM2G445384 or LOC100277072 or GRMZM2G445384 or gl8 or GRMZM2G445384 or LOC542459 or GRMZM2G445384 or LOC542364 or GRMZM2G445384 or LOC100382854 or GRMZM2G445384 or LOC103653730 or GRMZM2G445384 or LOC100272578 or GRMZM2G445384 or GRMZM2G005107 or GRMZM2G445384 or LOC100191925 or GRMZM2G445384 or LOC100286255 or GRMZM2G445384 or LOC103646607 or GRMZM2G445384 or LOC103646611 or GRMZM2G445384 or LOC100282413 or GRMZM2G445384 or LOC103648195 or GRMZM2G445384 or LOC103648197 or GRMZM2G445384 or LOC100273217 or GRMZM2G445384 or LOC100193894 or GRMZM2G445384 or LOC100282692 or GRMZM2G445384 or ts2 or GRMZM2G445384 or LOC100192507 or GRMZM2G445384 or LOC100272357 or GRMZM2G445384 or LOC100383565 or GRMZM2G445384 or LOC100286139 or GRMZM2G445384 or LOC542363 or GRMZM2G445384 or LOC103644286 or LOC100284583 or GRMZM2G316789 or LOC100284583 or LOC103653744 or LOC100284583 or LOC100281855 or LOC100284583 or LOC103655008 or LOC100284583 or LOC103650303 or LOC100284583 or LOC100273624 or LOC100284583 or GRMZM2G358051 or LOC100284583 or LOC100383092 or LOC100284583 or GRMZM2G118183 or LOC100284583 or GRMZM2G416110 or LOC100284583 or LOC100273168 or LOC100284583 or LOC103504713 or LOC100284583 or GRMZM2G059361 or LOC100284583 or LOC100272980 or LOC100284583 or LOC100272980 or LOC100284583 or LOC100272665 or LOC100284583 or LOC103639250 or LOC100284583 or LOC100282854 or LOC100284583 or LOC100384630 or LOC100284583 or LOC100381485 or LOC100284583 or LOC103633384 or LOC100284583 or LOC100216664 or LOC100284583 or LOC100280106 or LOC100284583 or LOC103629782 or LOC100284583 or LOC100273876 or LOC100284583 or LOC100282128 or LOC100284583 or LOC100284029 or LOC100284583 or LOC100274506 or LOC100284583 or LOC100277072 or LOC100284583 or gl8 or LOC100284583 or LOC542459 or LOC100284583 or LOC542364 or LOC100284583 or LOC100382854 or LOC100284583 or LOC103653730 or LOC100284583 or LOC100272578 or LOC100284583 or GRMZM2G005107 or LOC100284583 or LOC100191925 or LOC100284583 or LOC100286255 or LOC100284583 or LOC103646607 or LOC100284583 or LOC103646611 or LOC100284583 or LOC100282413 or LOC100284583 or LOC103648195 or LOC100284583 or LOC103648197 or LOC100284583 or LOC100273217 or LOC100284583 or LOC100193894 or LOC100284583 or LOC100282692 or LOC100284583 or ts2 or LOC100284583 or LOC100192507 or LOC100284583 or LOC100272357 or LOC100284583 or LOC100383565 or LOC100284583 or LOC100286139 or LOC100284583 or LOC542363 or LOC100284583 or LOC103644286 or GRMZM2G316789 or LOC103653744 or GRMZM2G316789 or LOC100281855 or GRMZM2G316789 or LOC103655008 or GRMZM2G316789 or LOC103650303 or GRMZM2G316789 or LOC100273624 or GRMZM2G316789 or GRMZM2G358051 or GRMZM2G316789 or LOC100383092 or GRMZM2G316789 or GRMZM2G118183 or GRMZM2G316789 or GRMZM2G416110 or GRMZM2G316789 or LOC100273168 or GRMZM2G316789 or LOC103504713 or GRMZM2G316789 or GRMZM2G059361 or GRMZM2G316789 or LOC100272980 or GRMZM2G316789 or LOC100272980 or GRMZM2G316789 or LOC100272665 or GRMZM2G316789 or LOC103639250 or GRMZM2G316789 or LOC100282854 or GRMZM2G316789 or LOC100384630 or GRMZM2G316789 or LOC100381485 or GRMZM2G316789 or LOC103633384 or GRMZM2G316789 or LOC100216664 or GRMZM2G316789 or LOC100280106 or GRMZM2G316789 or LOC103629782 or GRMZM2G316789 or LOC100273876 or GRMZM2G316789 or LOC100282128 or GRMZM2G316789 or LOC100284029 or GRMZM2G316789 or LOC100274506 or GRMZM2G316789 or LOC100277072 or GRMZM2G316789 or gl8 or GRMZM2G316789 or LOC542459 or GRMZM2G316789 or LOC542364 or GRMZM2G316789 or LOC100382854 or GRMZM2G316789 or LOC103653730 or GRMZM2G316789 or LOC100272578 or GRMZM2G316789 or GRMZM2G005107 or GRMZM2G316789 or LOC100191925 or GRMZM2G316789 or LOC100286255 or GRMZM2G316789 or LOC103646607 or GRMZM2G316789 or LOC103646611 or GRMZM2G316789 or LOC100282413 or GRMZM2G316789 or LOC103648195 or GRMZM2G316789 or LOC103648197 or GRMZM2G316789 or LOC100273217 or GRMZM2G316789 or LOC100193894 or GRMZM2G316789 or LOC100282692 or GRMZM2G316789 or ts2 or GRMZM2G316789 or LOC100192507 or GRMZM2G316789 or LOC100272357 or GRMZM2G316789 or LOC100383565 or GRMZM2G316789 or LOC100286139 or GRMZM2G316789 or LOC542363 or GRMZM2G316789 or LOC103644286 or LOC103653744 or LOC100281855 or LOC103653744 or LOC103655008 or LOC103653744 or LOC103650303 or LOC103653744 or LOC100273624 or LOC103653744 or GRMZM2G358051 or LOC103653744 or LOC100383092 or LOC103653744 or GRMZM2G118183 or LOC103653744 or GRMZM2G416110 or LOC103653744 or LOC100273168 or LOC103653744 or LOC103504713 or LOC103653744 or GRMZM2G059361 or LOC103653744 or LOC100272980 or LOC103653744 or LOC100272980 or LOC103653744 or LOC100272665 or LOC103653744 or LOC103639250 or LOC103653744 or LOC100282854 or LOC103653744 or LOC100384630 or LOC103653744 or LOC100381485 or LOC103653744 or LOC103633384 or LOC103653744 or LOC100216664 or LOC103653744 or LOC100280106 or LOC103653744 or LOC103629782 or LOC103653744 or LOC100273876 or LOC103653744 or LOC100282128 or LOC103653744 or LOC100284029 or LOC103653744 or LOC100274506 or LOC103653744 or LOC100277072 or LOC103653744 or gl8 or LOC103653744 or LOC542459 or LOC103653744 or LOC542364 or LOC103653744 or LOC100382854 or LOC103653744 or LOC103653730 or LOC103653744 or LOC100272578 or LOC103653744 or GRMZM2G005107 or LOC103653744 or LOC100191925 or LOC103653744 or LOC100286255 or LOC103653744 or LOC103646607 or LOC103653744 or LOC103646611 or LOC103653744 or LOC100282413 or LOC103653744 or LOC103648195 or LOC103653744 or LOC103648197 or LOC103653744 or LOC100273217 or LOC103653744 or LOC100193894 or LOC103653744 or LOC100282692 or LOC103653744 or ts2 or LOC103653744 or LOC100192507 or LOC103653744 or LOC100272357 or LOC103653744 or LOC100383565 or LOC103653744 or LOC100286139 or LOC103653744 or LOC542363 or LOC103653744 or LOC103644286 or LOC100281855 or LOC103655008 or LOC100281855 or LOC103650303 or LOC100281855 or LOC100273624 or LOC100281855 or GRMZM2G358051 or LOC100281855 or LOC100383092 or LOC100281855 or GRMZM2G118183 or LOC100281855 or GRMZM2G416110 or LOC100281855 or LOC100273168 or LOC100281855 or LOC103504713 or LOC100281855 or GRMZM2G059361 or LOC100281855 or LOC100272980 or LOC100281855 or LOC100272980 or LOC100281855 or LOC100272665 or LOC100281855 or LOC103639250 or LOC100281855 or LOC100282854 or LOC100281855 or LOC100384630 or LOC100281855 or LOC100381485 or LOC100281855 or LOC103633384 or LOC100281855 or LOC100216664 or LOC100281855 or LOC100280106 or LOC100281855 or LOC103629782 or LOC100281855 or LOC100273876 or LOC100281855 or LOC100282128 or LOC100281855 or LOC100284029 or LOC100281855 or LOC100274506 or LOC100281855 or LOC100277072 or LOC100281855 or gl8 or LOC100281855 or LOC542459 or LOC100281855 or LOC542364 or LOC100281855 or LOC100382854 or LOC100281855 or LOC103653730 or LOC100281855 or LOC100272578 or LOC100281855 or GRMZM2G005107 or LOC100281855 or LOC100191925 or LOC100281855 or LOC100286255 or LOC100281855 or LOC103646607 or LOC100281855 or LOC103646611 or LOC100281855 or LOC100282413 or LOC100281855 or LOC103648195 or LOC100281855 or LOC103648197 or LOC100281855 or LOC100273217 or LOC100281855 or LOC100193894 or LOC100281855 or LOC100282692 or LOC100281855 or ts2 or LOC100281855 or LOC100192507 or LOC100281855 or LOC100272357 or LOC100281855 or LOC100383565 or LOC100281855 or LOC100286139 or LOC100281855 or LOC542363 or LOC100281855 or LOC103644286 or LOC103655008 or LOC103650303 or LOC103655008 or LOC100273624 or LOC103655008 or GRMZM2G358051 or LOC103655008 or LOC100383092 or LOC103655008 or GRMZM2G118183 or LOC103655008 or GRMZM2G416110 or LOC103655008 or LOC100273168 or LOC103655008 or LOC103504713 or LOC103655008 or GRMZM2G059361 or LOC103655008 or LOC100272980 or LOC103655008 or LOC100272980 or LOC103655008 or LOC100272665 or LOC103655008 or LOC103639250 or LOC103655008 or LOC100282854 or LOC103655008 or LOC100384630 or LOC103655008 or LOC100381485 or LOC103655008 or LOC103633384 or LOC103655008 or LOC100216664 or LOC103655008 or LOC100280106 or LOC103655008 or LOC103629782 or LOC103655008 or LOC100273876 or LOC103655008 or LOC100282128 or LOC103655008 or LOC100284029 or LOC103655008 or LOC100274506 or LOC103655008 or LOC100277072 or LOC103655008 or gl8 or LOC103655008 or LOC542459 or LOC103655008 or LOC542364 or LOC103655008 or LOC100382854 or LOC103655008 or LOC103653730 or LOC103655008 or LOC100272578 or LOC103655008 or GRMZM2G005107 or LOC103655008 or LOC100191925 or LOC103655008 or LOC100286255 or LOC103655008 or LOC103646607 or LOC103655008 or LOC103646611 or LOC103655008 or LOC100282413 or LOC103655008 or LOC103648195 or LOC103655008 or LOC103648197 or LOC103655008 or LOC100273217 or LOC103655008 or LOC100193894 or LOC103655008 or LOC100282692 or LOC103655008 or ts2 or LOC103655008 or LOC100192507 or LOC103655008 or LOC100272357 or LOC103655008 or LOC100383565 or LOC103655008 or LOC100286139 or LOC103655008 or LOC542363 or LOC103655008 or LOC103644286 or LOC103650303 or LOC100273624 or LOC103650303 or GRMZM2G358051 or LOC103650303 or LOC100383092 or LOC103650303 or GRMZM2G118183 or LOC103650303 or GRMZM2G416110 or LOC103650303 or LOC100273168 or LOC103650303 or LOC103504713 or LOC103650303 or GRMZM2G059361 or LOC103650303 or LOC100272980 or LOC103650303 or LOC100272980 or LOC103650303 or LOC100272665 or LOC103650303 or LOC103639250 or LOC103650303 or LOC100282854 or LOC103650303 or LOC100384630 or LOC103650303 or LOC100381485 or LOC103650303 or LOC103633384 or LOC103650303 or LOC100216664 or LOC103650303 or LOC100280106 or LOC103650303 or LOC103629782 or LOC103650303 or LOC100273876 or LOC103650303 or LOC100282128 or LOC103650303 or LOC100284029 or LOC103650303 or LOC100274506 or LOC103650303 or LOC100277072 or LOC103650303 or gl8 or LOC103650303 or LOC542459 or LOC103650303 or LOC542364 or LOC103650303 or LOC100382854 or LOC103650303 or LOC103653730 or LOC103650303 or LOC100272578 or LOC103650303 or GRMZM2G005107 or LOC103650303 or LOC100191925 or LOC103650303 or LOC100286255 or LOC103650303 or LOC103646607 or LOC103650303 or LOC103646611 or LOC103650303 or LOC100282413 or LOC103650303 or LOC103648195 or LOC103650303 or LOC103648197 or LOC103650303 or LOC100273217 or LOC103650303 or LOC100193894 or LOC103650303 or LOC100282692 or LOC103650303 or ts2 or LOC103650303 or LOC100192507 or LOC103650303 or LOC100272357 or LOC103650303 or LOC100383565 or LOC103650303 or LOC100286139 or LOC103650303 or LOC542363 or LOC103650303 or LOC103644286 or LOC100273624 or GRMZM2G358051 or LOC100273624 or LOC100383092 or LOC100273624 or GRMZM2G118183 or LOC100273624 or GRMZM2G416110 or LOC100273624 or LOC100273168 or LOC100273624 or LOC103504713 or LOC100273624 or GRMZM2G059361 or LOC100273624 or LOC100272980 or LOC100273624 or LOC100272980 or LOC100273624 or LOC100272665 or LOC100273624 or LOC103639250 or LOC100273624 or LOC100282854 or LOC100273624 or LOC100384630 or LOC100273624 or LOC100381485 or LOC100273624 or LOC103633384 or LOC100273624 or LOC100216664 or LOC100273624 or LOC100280106 or LOC100273624 or LOC103629782 or LOC100273624 or LOC100273876 or LOC100273624 or LOC100282128 or LOC100273624 or LOC100284029 or LOC100273624 or LOC100274506 or LOC100273624 or LOC100277072 or LOC100273624 or gl8 or LOC100273624 or LOC542459 or LOC100273624 or LOC542364 or LOC100273624 or LOC100382854 or LOC100273624 or LOC103653730 or LOC100273624 or LOC100272578 or LOC100273624 or GRMZM2G005107 or LOC100273624 or LOC100191925 or LOC100273624 or LOC100286255 or LOC100273624 or LOC103646607 or LOC100273624 or LOC103646611 or LOC100273624 or LOC100282413 or LOC100273624 or LOC103648195 or LOC100273624 or LOC103648197 or LOC100273624 or LOC100273217 or LOC100273624 or LOC100193894 or LOC100273624 or LOC100282692 or LOC100273624 or ts2 or LOC100273624 or LOC100192507 or LOC100273624 or LOC100272357 or LOC100273624 or LOC100383565 or LOC100273624 or LOC100286139 or LOC100273624 or LOC542363 or LOC100273624 or LOC103644286 or GRMZM2G358051 or LOC100383092 or GRMZM2G358051 or GRMZM2G118183 or GRMZM2G358051 or GRMZM2G416110 or GRMZM2G358051 or LOC100273168 or GRMZM2G358051 or LOC103504713 or GRMZM2G358051 or GRMZM2G059361 or GRMZM2G358051 or LOC100272980 or GRMZM2G358051 or LOC100272980 or GRMZM2G358051 or LOC100272665 or GRMZM2G358051 or LOC103639250 or GRMZM2G358051 or LOC100282854 or GRMZM2G358051 or LOC100384630 or GRMZM2G358051 or LOC100381485 or GRMZM2G358051 or LOC103633384 or GRMZM2G358051 or LOC100216664 or GRMZM2G358051 or LOC100280106 or GRMZM2G358051 or LOC103629782 or GRMZM2G358051 or LOC100273876 or GRMZM2G358051 or LOC100282128 or GRMZM2G358051 or LOC100284029 or GRMZM2G358051 or LOC100274506 or GRMZM2G358051 or LOC100277072 or GRMZM2G358051 or gl8 or GRMZM2G358051 or LOC542459 or GRMZM2G358051 or LOC542364 or GRMZM2G358051 or LOC100382854 or GRMZM2G358051 or LOC103653730 or GRMZM2G358051 or LOC100272578 or GRMZM2G358051 or GRMZM2G005107 or GRMZM2G358051 or LOC100191925 or GRMZM2G358051 or LOC100286255 or GRMZM2G358051 or LOC103646607 or GRMZM2G358051 or LOC103646611 or GRMZM2G358051 or LOC100282413 or GRMZM2G358051 or LOC103648195 or GRMZM2G358051 or LOC103648197 or GRMZM2G358051 or LOC100273217 or GRMZM2G358051 or LOC100193894 or GRMZM2G358051 or LOC100282692 or GRMZM2G358051 or ts2 or GRMZM2G358051 or LOC100192507 or GRMZM2G358051 or LOC100272357 or GRMZM2G358051 or LOC100383565 or GRMZM2G358051 or LOC100286139 or GRMZM2G358051 or LOC542363 or GRMZM2G358051 or LOC103644286 or LOC100383092 or GRMZM2G118183 or LOC100383092 or GRMZM2G416110 or LOC100383092 or LOC100273168 or LOC100383092 or LOC103504713 or LOC100383092 or GRMZM2G059361 or LOC100383092 or LOC100272980 or LOC100383092 or LOC100272980 or LOC100383092 or LOC100272665 or LOC100383092 or LOC103639250 or LOC100383092 or LOC100282854 or LOC100383092 or LOC100384630 or LOC100383092 or LOC100381485 or LOC100383092 or LOC103633384 or LOC100383092 or LOC100216664 or LOC100383092 or LOC100280106 or LOC100383092 or LOC103629782 or LOC100383092 or LOC100273876 or LOC100383092 or LOC100282128 or LOC100383092 or LOC100284029 or LOC100383092 or LOC100274506 or LOC100383092 or LOC100277072 or LOC100383092 or gl8 or LOC100383092 or LOC542459 or LOC100383092 or LOC542364 or LOC100383092 or LOC100382854 or LOC100383092 or LOC103653730 or LOC100383092 or LOC100272578 or LOC100383092 or GRMZM2G005107 or LOC100383092 or LOC100191925 or LOC100383092 or LOC100286255 or LOC100383092 or LOC103646607 or LOC100383092 or LOC103646611 or LOC100383092 or LOC100282413 or LOC100383092 or LOC103648195 or LOC100383092 or LOC103648197 or LOC100383092 or LOC100273217 or LOC100383092 or LOC100193894 or LOC100383092 or LOC100282692 or LOC100383092 or ts2 or LOC100383092 or LOC100192507 or LOC100383092 or LOC100272357 or LOC100383092 or LOC100383565 or LOC100383092 or LOC100286139 or LOC100383092 or LOC542363 or LOC100383092 or LOC103644286 or GRMZM2G118183 or GRMZM2G416110 or GRMZM2G118183 or LOC100273168 or GRMZM2G118183 or LOC103504713 or GRMZM2G118183 or GRMZM2G059361 or GRMZM2G118183 or LOC100272980 or GRMZM2G118183 or LOC100272980 or GRMZM2G118183 or LOC100272665 or GRMZM2G118183 or LOC103639250 or GRMZM2G118183 or LOC100282854 or GRMZM2G118183 or LOC100384630 or GRMZM2G118183 or LOC100381485 or GRMZM2G118183 or LOC103633384 or GRMZM2G118183 or LOC100216664 or GRMZM2G118183 or LOC100280106 or GRMZM2G118183 or LOC103629782 or GRMZM2G118183 or LOC100273876 or GRMZM2G118183 or LOC100282128 or GRMZM2G118183 or LOC100284029 or GRMZM2G118183 or LOC100274506 or GRMZM2G118183 or LOC100277072 or GRMZM2G118183 or gl8 or GRMZM2G118183 or LOC542459 or GRMZM2G118183 or LOC542364 or GRMZM2G118183 or LOC100382854 or GRMZM2G118183 or LOC103653730 or GRMZM2G118183 or LOC100272578 or GRMZM2G118183 or GRMZM2G005107 or GRMZM2G118183 or LOC100191925 or GRMZM2G118183 or LOC100286255 or GRMZM2G118183 or LOC103646607 or GRMZM2G118183 or LOC103646611 or GRMZM2G118183 or LOC100282413 or GRMZM2G118183 or LOC103648195 or GRMZM2G118183 or LOC103648197 or GRMZM2G118183 or LOC100273217 or GRMZM2G118183 or LOC100193894 or GRMZM2G118183 or LOC100282692 or GRMZM2G118183 or ts2 or GRMZM2G118183 or LOC100192507 or GRMZM2G118183 or LOC100272357 or GRMZM2G118183 or LOC100383565 or GRMZM2G118183 or LOC100286139 or GRMZM2G118183 or LOC542363 or GRMZM2G118183 or LOC103644286 or GRMZM2G416110 or LOC100273168 or GRMZM2G416110 or LOC103504713 or GRMZM2G416110 or GRMZM2G059361 or GRMZM2G416110 or LOC100272980 or GRMZM2G416110 or LOC100272980 or GRMZM2G416110 or LOC100272665 or GRMZM2G416110 or LOC103639250 or GRMZM2G416110 or LOC100282854 or GRMZM2G416110 or LOC100384630 or GRMZM2G416110 or LOC100381485 or GRMZM2G416110 or LOC103633384 or GRMZM2G416110 or LOC100216664 or GRMZM2G416110 or LOC100280106 or GRMZM2G416110 or LOC103629782 or GRMZM2G416110 or LOC100273876 or GRMZM2G416110 or LOC100282128 or GRMZM2G416110 or LOC100284029 or GRMZM2G416110 or LOC100274506 or GRMZM2G416110 or LOC100277072 or GRMZM2G416110 or gl8 or GRMZM2G416110 or LOC542459 or GRMZM2G416110 or LOC542364 or GRMZM2G416110 or LOC100382854 or GRMZM2G416110 or LOC103653730 or GRMZM2G416110 or LOC100272578 or GRMZM2G416110 or GRMZM2G005107 or GRMZM2G416110 or LOC100191925 or GRMZM2G416110 or LOC100286255 or GRMZM2G416110 or LOC103646607 or GRMZM2G416110 or LOC103646611 or GRMZM2G416110 or LOC100282413 or GRMZM2G416110 or LOC103648195 or GRMZM2G416110 or LOC103648197 or GRMZM2G416110 or LOC100273217 or GRMZM2G416110 or LOC100193894 or GRMZM2G416110 or LOC100282692 or GRMZM2G416110 or ts2 or GRMZM2G416110 or LOC100192507 or GRMZM2G416110 or LOC100272357 or GRMZM2G416110 or LOC100383565 or GRMZM2G416110 or LOC100286139 or GRMZM2G416110 or LOC542363 or GRMZM2G416110 or LOC103644286 or LOC100273168 or LOC103504713 or LOC100273168 or GRMZM2G059361 or LOC100273168 or LOC100272980 or LOC100273168 or LOC100272980 or LOC100273168 or LOC100272665 or LOC100273168 or LOC103639250 or LOC100273168 or LOC100282854 or LOC100273168 or LOC100384630 or LOC100273168 or LOC100381485 or LOC100273168 or LOC103633384 or LOC100273168 or LOC100216664 or LOC100273168 or LOC100280106 or LOC100273168 or LOC103629782 or LOC100273168 or LOC100273876 or LOC100273168 or LOC100282128 or LOC100273168 or LOC100284029 or LOC100273168 or LOC100274506 or LOC100273168 or LOC100277072 or LOC100273168 or gl8 or LOC100273168 or LOC542459 or LOC100273168 or LOC542364 or LOC100273168 or LOC100382854 or LOC100273168 or LOC103653730 or LOC100273168 or LOC100272578 or LOC100273168 or GRMZM2G005107 or LOC100273168 or LOC100191925 or LOC100273168 or LOC100286255 or LOC100273168 or LOC103646607 or LOC100273168 or LOC103646611 or LOC100273168 or LOC100282413 or LOC100273168 or LOC103648195 or LOC100273168 or LOC103648197 or LOC100273168 or LOC100273217 or LOC100273168 or LOC100193894 or LOC100273168 or LOC100282692 or LOC100273168 or ts2 or LOC100273168 or LOC100192507 or LOC100273168 or LOC100272357 or LOC100273168 or LOC100383565 or LOC100273168 or LOC100286139 or LOC100273168 or LOC542363 or LOC100273168 or LOC103644286 or LOC103504713 or GRMZM2G059361 or LOC103504713 or LOC100272980 or LOC103504713 or LOC100272980 or LOC103504713 or LOC100272665 or LOC103504713 or LOC103639250 or LOC103504713 or LOC100282854 or LOC103504713 or LOC100384630 or LOC103504713 or LOC100381485 or LOC103504713 or LOC103633384 or LOC103504713 or LOC100216664 or LOC103504713 or LOC100280106 or LOC103504713 or LOC103629782 or LOC103504713 or LOC100273876 or LOC103504713 or LOC100282128 or LOC103504713 or LOC100284029 or LOC103504713 or LOC100274506 or LOC103504713 or LOC100277072 or LOC103504713 or gl8 or LOC103504713 or LOC542459 or LOC103504713 or LOC542364 or LOC103504713 or LOC100382854 or LOC103504713 or LOC103653730 or LOC103504713 or LOC100272578 or LOC103504713 or GRMZM2G005107 or LOC103504713 or LOC100191925 or LOC103504713 or LOC100286255 or LOC103504713 or LOC103646607 or LOC103504713 or LOC103646611 or LOC103504713 or LOC100282413 or LOC103504713 or LOC103648195 or LOC103504713 or LOC103648197 or LOC103504713 or LOC100273217 or LOC103504713 or LOC100193894 or LOC103504713 or LOC100282692 or LOC103504713 or ts2 or LOC103504713 or LOC100192507 or LOC103504713 or LOC100272357 or LOC103504713 or LOC100383565 or LOC103504713 or LOC100286139 or LOC103504713 or LOC542363 or LOC103504713 or LOC103644286 or GRMZM2G059361 or LOC100272980 or GRMZM2G059361 or LOC100272980 or GRMZM2G059361 or LOC100272665 or GRMZM2G059361 or LOC103639250 or GRMZM2G059361 or LOC100282854 or GRMZM2G059361 or LOC100384630 or GRMZM2G059361 or LOC100381485 or GRMZM2G059361 or LOC103633384 or GRMZM2G059361 or LOC100216664 or GRMZM2G059361 or LOC100280106 or GRMZM2G059361 or LOC103629782 or GRMZM2G059361 or LOC100273876 or GRMZM2G059361 or LOC100282128 or GRMZM2G059361 or LOC100284029 or GRMZM2G059361 or LOC100274506 or GRMZM2G059361 or LOC100277072 or GRMZM2G059361 or gl8 or GRMZM2G059361 or LOC542459 or GRMZM2G059361 or LOC542364 or GRMZM2G059361 or LOC100382854 or GRMZM2G059361 or LOC103653730 or GRMZM2G059361 or LOC100272578 or GRMZM2G059361 or GRMZM2G005107 or GRMZM2G059361 or LOC100191925 or GRMZM2G059361 or LOC100286255 or GRMZM2G059361 or LOC103646607 or GRMZM2G059361 or LOC103646611 or GRMZM2G059361 or LOC100282413 or GRMZM2G059361 or LOC103648195 or GRMZM2G059361 or LOC103648197 or GRMZM2G059361 or LOC100273217 or GRMZM2G059361 or LOC100193894 or GRMZM2G059361 or LOC100282692 or GRMZM2G059361 or ts2 or GRMZM2G059361 or LOC100192507 or GRMZM2G059361 or LOC100272357 or GRMZM2G059361 or LOC100383565 or GRMZM2G059361 or LOC100286139 or GRMZM2G059361 or LOC542363 or GRMZM2G059361 or LOC103644286 or LOC100272980 or LOC100272980 or LOC100272980 or LOC100272665 or LOC100272980 or LOC103639250 or LOC100272980 or LOC100282854 or LOC100272980 or LOC100384630 or LOC100272980 or LOC100381485 or LOC100272980 or LOC103633384 or LOC100272980 or LOC100216664 or LOC100272980 or LOC100280106 or LOC100272980 or LOC103629782 or LOC100272980 or LOC100273876 or LOC100272980 or LOC100282128 or LOC100272980 or LOC100284029 or LOC100272980 or LOC100274506 or LOC100272980 or LOC100277072 or LOC100272980 or gl8 or LOC100272980 or LOC542459 or LOC100272980 or LOC542364 or LOC100272980 or LOC100382854 or LOC100272980 or LOC103653730 or LOC100272980 or LOC100272578 or LOC100272980 or GRMZM2G005107 or LOC100272980 or LOC100191925 or LOC100272980 or LOC100286255 or LOC100272980 or LOC103646607 or LOC100272980 or LOC103646611 or LOC100272980 or LOC100282413 or LOC100272980 or LOC103648195 or LOC100272980 or LOC103648197 or LOC100272980 or LOC100273217 or LOC100272980 or LOC100193894 or LOC100272980 or LOC100282692 or LOC100272980 or ts2 or LOC100272980 or LOC100192507 or LOC100272980 or LOC100272357 or LOC100272980 or LOC100383565 or LOC100272980 or LOC100286139 or LOC100272980 or LOC542363 or LOC100272980 or LOC103644286 or LOC100272980 or LOC100272665 or LOC100272980 or LOC103639250 or LOC100272980 or LOC100282854 or LOC100272980 or LOC100384630 or LOC100272980 or LOC100381485 or LOC100272980 or LOC103633384 or LOC100272980 or LOC100216664 or LOC100272980 or LOC100280106 or LOC100272980 or LOC103629782 or LOC100272980 or LOC100273876 or LOC100272980 or LOC100282128 or LOC100272980 or LOC100284029 or LOC100272980 or LOC100274506 or LOC100272980 or LOC100277072 or LOC100272980 or gl8 or LOC100272980 or LOC542459 or LOC100272980 or LOC542364 or LOC100272980 or LOC100382854 or LOC100272980 or LOC103653730 or LOC100272980 or LOC100272578 or LOC100272980 or GRMZM2G005107 or LOC100272980 or LOC100191925 or LOC100272980 or LOC100286255 or LOC100272980 or LOC103646607 or LOC100272980 or LOC103646611 or LOC100272980 or LOC100282413 or
(continued) LOC100272980 or LOC103648195 or LOC100272980 or LOC103648197 or LOC100272980 or LOC100273217 or LOC100272980 or LOC100193894 or LOC100272980 or LOC100282692 or LOC100272980 or ts2 or LOC100272980 | -
MR00112[d] | H2O + Alpha-L-Fucoside ⇌ Alcohol + L-Fucose |  Mesophyll cytosol | - | LOC100285541 or LOC100285863 or LOC100285541 or LOC100191527 or LOC100285541 or LOC100284864 or LOC100285541 or LOC100285202 or LOC100285541 or LOC100192871 or LOC100285541 or LOC103647598 or LOC100285863 or LOC100191527 or LOC100285863 or LOC100284864 or LOC100285863 or LOC100285202 or LOC100285863 or LOC100192871 or LOC100285863 or LOC103647598 or LOC100191527 or LOC100284864 or LOC100191527 or LOC100285202 or LOC100191527 or LOC100192871 or LOC100191527 or LOC103647598 or LOC100284864 or LOC100285202 or LOC100284864 or LOC100192871 or LOC100284864 or LOC103647598 or LOC100285202 or LOC100192871 or LOC100285202 or LOC103647598 or LOC100192871 or LOC103647598 | -
MR00910[d] | Oxygen + Rh + Reduced-Flavoproteins ⇌ H2O + Alcohol + Oxidized-Flavoproteins |  Mesophyll cytosol | - | LOC100126887 | -